One subsystem of AGORA2 Streptococcus agalactiae GB00904, a genome-scale metabolic model of Streptococcus agalactiae GB00904, version 2.01: 70 reactions and 50 genes.

- 2,3-cyclic UMP(1-) + H2O → 3-UMP(2-) + H+ in the cytosol. 2,3-Cyclic UMP 3-nucleotidohydrolase (EC 3.1.4.16), encoded by WP_000033934.1 or SAG0354_RS118700.
- 2,3-Cyclic CMP + H2O → 3-cmp + H+ in the cytosol. 2,3-Cyclic CMP 3-nucleotidohydrolase (EC 3.1.4.16), encoded by SAG0354_RS118700 or WP_000033934.1.
- 2,3-Cyclic AMP + H2O → 3-AMP(2-) + H+ in the cytosol. 2,3-Cyclic AMP 3-nucleotidohydrolase (EC 3.1.4.16), encoded by WP_000033934.1 or SAG0354_RS118700.
- 2,3-Cyclic GMP + H2O → 3-GMP + H+ in the cytosol. 2,3-Cyclic GMP 3-nucleotidohydrolase (EC 3.1.4.16), encoded by SAG0354_RS118700 or WP_000033934.1.
- AMP + ATP ⇌ 2 ADP in the cytosol. Adenylate Kinase (EC 2.7.4.3), encoded by 1154945.3.1395_17.peg.
- AMP + GTP ⇌ ADP + GDP in the cytosol. Adentylate Kinase (GTP) (EC 2.7.4.10, 2.7.4.4), encoded by 1154945.3.1395_17.peg.
- ATP → 3,5-cyclic AMP(1-) + Diphosphate in the cytosol. Adenylate Cyclase (EC 4.6.1.1), encoded by (WP_000149079.1 or SAG0354_RS121140) or (SAG0354_RS121140 or WP_000149079.1).
- ADPribose + H2O → AMP + 2 H+ + alpha-D-Ribose 5-phosphate in the cytosol. ADPribose Diphosphatase (EC 3.6.1.13), encoded by SAG0354_RS116500 or QOR44_RS07540.
- H2O + adenosine 3,5-bismonophosphate(4-) → AMP + phosphate in the cytosol. 3, 5-Bisphosphate Nucleotidase (EC 3.1.3.7, 3.1.3.97), no gene assigned.
- ATP + Cytidine → ADP + CMP + H+ in the cytosol. ATPcytidine 5-Phosphotransferase (EC 2.7.1.213, 2.7.1.48), encoded by SAG0354_RS111980 or udk.
- Cytidine + GTP → CMP + GDP + H+ in the cytosol. cytidine kinase (GTP) (EC 2.7.1.213, 2.7.1.48), encoded by SAG0354_RS111980 or udk.
- ATP + CMP ⇌ ADP + CDP in the cytosol. Cytidylate Kinase (CMP) (EC 2.7.4.14, 2.7.4.25), encoded by WP_001084719.1 or SAG0354_RS113365.
- AMP + CTP ⇌ ADP + CDP in the cytosol. adenylate kinase (CTP), encoded by 1154945.3.1395_17.peg.
- ATP + CDP ⇌ ADP + CTP in the cytosol. Nucleoside-Diphosphate Kinase (ATP:CDP) (EC 2.7.4.6), encoded by SAG0354_RS111630 or WP_000438314.1.
- CTP + Reduced thioredoxin → dCTP + H2O + Oxidized thioredoxin in the cytosol. ribonucleoside-triphosphate reductase (CTP) (EC 1.17.4.2), encoded by SAG0354_RS120515.
- AMP + dCTP ⇌ ADP + dCDP in the cytosol. adenylate kinase (dCTP), encoded by 1154945.3.1395_17.peg.
- ATP + dCMP ⇌ ADP + dCDP in the cytosol. Cytidylate Kinase (dCMP) (EC 2.7.4.13, 2.7.4.14, 2.7.4.25), encoded by WP_001084719.1 or SAG0354_RS113365.
- ATP + dCDP ⇌ ADP + dCTP in the cytosol. Nucleoside-Diphosphate Kinase (ATP:dCDP) (EC 2.7.4.6), encoded by SAG0354_RS111630 or WP_000438314.1.
- CDP + Reduced thioredoxin → dCDP + H2O + Oxidized thioredoxin in the cytosol. Ribonucleoside-Diphosphate Reductase (CDP) (EC 1.17.4.1), encoded by (SAG0354_RS115090 or SAG0354_RS118705) and (SAG0354_RS115085 or SAG0354_RS112015) and (SAG0354_RS115095 or SAG0354_RS112020).
- ATP + Deoxyuridine → ADP + dUMP + H+ in the cytosol. Deoxyuridine Kinase (ATP:Deoxyuridine) (EC 2.7.1.145, 2.7.1.21), encoded by QOR44_RS05390 or SAG0354_RS121055.
- dUMP + 5,10-Methylenetetrahydrofolate → 7,8-Dihydrofolate + dTMP in the cytosol. Thymidylate Synthase (EC 2.1.1.45), encoded by 1154945.3.1833_20.peg.
- ATP + dTMP → ADP + dTDP in the cytosol. DTMP Kinase (EC 2.7.4.12, 2.7.4.13, 2.7.4.9), encoded by WP_000715592.1 or SAG0354_RS116330.
- AMP + dTTP ⇌ ADP + dTDP in the cytosol. adenylate kinase (dTTP), encoded by 1154945.3.1395_17.peg.
- ATP + dTDP ⇌ ADP + dTTP in the cytosol. Nucleoside-Diphosphate Kinase (ATP:dTDP) (EC 2.7.4.6), encoded by SAG0354_RS111630 or WP_000438314.1.
- ATP + dUMP ⇌ ADP + dUDP in the cytosol. ATP:dUMP Phosphotransferase (EC 3.2.1.18), encoded by SAG0354_RS120745 or gmk.
- AMP + dUTP ⇌ ADP + dUDP in the cytosol. adenylate kinase (dUTP), encoded by 1154945.3.1395_17.peg.
- ATP + dUDP ⇌ ADP + dUTP in the cytosol. Nucleoside-Diphosphate Kinase (ATP:dUDP) (EC 2.7.4.6), encoded by SAG0354_RS111630 or WP_000438314.1.
- Deoxyuridine + phosphate ⇌ 2-Deoxy-D-ribose 1-phosphate + uracil in the cytosol. Deoxyuridine Phosphorylase (EC 2.4.2.1, 2.4.2.2, 2.4.2.3, 2.4.2.4), encoded by (SAG0354_RS116570 or SAG0354_RS116560) or (WP_000173383.1 or WP_001866071.1 or deoD).
- ATP + GDP ⇌ ADP + GTP in the cytosol. Nucleoside-Diphosphate Kinase (ATP:GDP) (EC 2.7.4.6), encoded by SAG0354_RS111630 or WP_000438314.1.
- ATP + dIDP ⇌ ADP + dITP(4-) in the cytosol. Nucleoside-Diphosphate Kinase (ATP:DIDP) (EC 2.7.4.6), encoded by WP_000438314.1.
- ATP + UDP ⇌ ADP + UTP in the cytosol. Nucleoside-Diphosphate Kinase (ATP:UDP) (EC 2.7.4.6), encoded by 1154945.3.2123_16.peg.
- ATP + Ammonium + UTP → ADP + CTP + 2 H+ + phosphate in the cytosol. CTP Synthase (NH3) (EC 6.3.4.2), encoded by SAG0354_RS114595 or (SAG0354_RS114685 or WP_000514047.1).
- Cytidine + UTP → CMP + H+ + UDP in the cytosol. UTPcytidine 5-phosphotransferase (EC 2.7.1.48), encoded by SAG0354_RS111980 or udk.
- Reduced thioredoxin + UTP → dUTP + H2O + Oxidized thioredoxin in the cytosol. ribonucleoside-triphosphate reductase (UTP) (EC 1.17.4.2), encoded by SAG0354_RS120515.
- AMP + UTP ⇌ ADP + UDP in the cytosol. Uridine triphosphate:AMP phosphotransferase (EC 2.7.4.10), encoded by 1154945.3.1395_17.peg.
- ATP + Nucleoside phosphate ⇌ ADP + Nucleoside diphosphate in the cytosol. ATP:nucleoside-phosphate phosphotransferase, encoded by gmk or SAG0354_RS120745.
- AMP + H2O → Adenosine + phosphate in the cytosol. 5-Nucleotidase (AMP) (EC 3.1.3.5), encoded by SAG0354_RS113095.
- Adenosine + ATP → ADP + AMP + H+ in the cytosol. Adenosine Kinase (EC 2.7.1.20, 2.7.1.74), encoded by SAG0354_RS113850 or coaE.
- Adenosine + phosphate ⇌ Adenine + alpha-D-Ribose 1-phosphate in the cytosol. Purine-Nucleoside Phosphorylase (Adenosine) (EC 2.4.2.1), encoded by (SAG0354_RS116560 or SAG0354_RS116570) or (deoD or WP_001866071.1 or WP_000173383.1).
- phosphate + xanthosine ⇌ alpha-D-Ribose 1-phosphate + Xanthine in the cytosol. Purine-Nucleoside Phosphorylase (Xanthosine) (EC 2.4.2.-, 2.4.2.1), encoded by (SAG0354_RS116560 or SAG0354_RS116570) or (deoD or WP_001866071.1 or WP_000173383.1).
- ADP + Reduced thioredoxin → dADP + H2O + Oxidized thioredoxin in the cytosol. Ribonucleoside-Diphosphate Reductase (ADP) (EC 1.17.4.1), encoded by (SAG0354_RS115090 or SAG0354_RS118705) and (SAG0354_RS115085 or SAG0354_RS112015) and (SAG0354_RS115095 or SAG0354_RS112020).
- AMP + dATP ⇌ ADP + dADP in the cytosol. adenylate kinase (dATP), encoded by 1154945.3.1395_17.peg.
- dATP + GMP ⇌ dADP + GDP in the cytosol. guanylate kinase (GMPdATP) (EC 2.7.4.8), encoded by gmk or SAG0354_RS120745.
- ATP + dADP ⇌ ADP + dATP in the cytosol. Nucleoside-Diphosphate Kinase (ATP:dADP) (EC 2.7.4.6), encoded by SAG0354_RS111630 or WP_000438314.1.
- ATP + dAMP(2-) ⇌ ADP + dADP in the cytosol. ATP:AMP Phosphotransferase Ec:2.7.4.11, encoded by SAG0354_RS115200 or WP_001050420.1.
- GDP + Reduced thioredoxin → dGDP + H2O + Oxidized thioredoxin in the cytosol. Ribonucleoside-Diphosphate Reductase (GDP) (EC 1.17.4.1), encoded by (SAG0354_RS115090 or SAG0354_RS118705) and (SAG0354_RS112015 or SAG0354_RS115085) and (SAG0354_RS112020 or SAG0354_RS115095).
- AMP + dGTP ⇌ ADP + dGDP in the cytosol. adenylate kinase (dGTP), encoded by 1154945.3.1395_17.peg.
- ATP + dGMP ⇌ ADP + dGDP in the cytosol. Deoxyguanylate Kinase (dGMP:ATP) (EC 2.7.4.12, 2.7.4.13, 2.7.4.8), encoded by (gmk or SAG0354_RS120745) or (gmk or SAG0354_RS120745).
- ATP + dGDP ⇌ ADP + dGTP in the cytosol. Nucleoside-Diphosphate Kinase (ATP:dGDP) (EC 2.7.4.6), encoded by SAG0354_RS111630 or WP_000438314.1.
- dGTP + H2O → Deoxyguanosine + triphosphate(5-) in the cytosol. Nucleoside triphosphate tripolyhydrolase (EC 3.1.5.1), encoded by SAG0354_RS119280.
- ATP + Deoxyguanosine → ADP + dGMP + H+ in the cytosol. ATP:Deoxyguanosine 5-Phosphotransferase (EC 2.7.1.113), encoded by (SAG0354_RS118395 and (SAG0354_RS118395 or WP_000909526.1)) or SAG0354_RS118395.
- dGMP + H2O → Deoxyguanosine + phosphate in the cytosol. 5-Nucleotidase (dGMP) (EC 3.1.3.5, 3.1.3.89), encoded by SAG0354_RS113095.
- AMP + triphosphate(5-) ⇌ ADP + Diphosphate in the cytosol. adenylate kinase (Inorganic triphosphate) (EC 2.7.4.3), encoded by WP_001050420.1 or SAG0354_RS115200.
- Reduced thioredoxin + UDP → dUDP + H2O + Oxidized thioredoxin in the cytosol. Ribonucleoside-Diphosphate Reductase (UDP) (EC 1.17.4.1), encoded by (SAG0354_RS115090 or SAG0354_RS118705) and (SAG0354_RS112015 or SAG0354_RS115085) and (SAG0354_RS115095 or SAG0354_RS112020).
- ATP + Reduced thioredoxin → dATP + H2O + Oxidized thioredoxin in the cytosol. ribonucleoside-triphosphate reductase (ATP) (EC 1.17.4.2), encoded by SAG0354_RS120515.
- GTP + Reduced thioredoxin → dGTP + H2O + Oxidized thioredoxin in the cytosol. ribonucleoside-triphosphate reductase (GTP) (EC 1.17.4.2), encoded by SAG0354_RS120515.
- ATP + Thymidine → ADP + dTMP + H+ in the cytosol. Thymidine Kinase (ATP:Thymidine) (EC 2.7.1.145, 2.7.1.21), encoded by QOR44_RS05390 or SAG0354_RS121055.
- ATP + UMP ⇌ ADP + UDP in the cytosol. UMP Kinase (EC 2.7.4.14, 2.7.4.22, 2.7.4.4), encoded by (WP_001050420.1 or SAG0354_RS115200) or (gmk or SAG0354_RS120745).
- L-aspartate + GTP + IMP → N6-(1,2-Dicarboxyethyl)-AMP + GDP + 2 H+ + phosphate in the cytosol. Adenylosuccinate Synthase (EC 6.3.4.4), encoded by 1154945.3.747.peg.
- Cytidine + ITP(3-) → CMP + H+ + IDP(3-) in the cytosol. ITPcytidine 5-phosphotransferase (EC 2.7.4.14), encoded by SAG0354_RS113365 or WP_001084719.1.
- ATP + IDP(3-) ⇌ ADP + ITP(3-) in the cytosol. Nucleoside-Diphosphate Kinase (ATP:IDP) (EC 2.7.4.6), encoded by SAG0354_RS111630 or WP_000438314.1.
- 2-deoxyadenosine + H2O + H+ → Deoxyinosine + Ammonium in the cytosol. Deoxyadenosine Deaminase (EC 3.5.4.4), encoded by SAG0354_RS119155 or WP_000189644.1.
- ATP + 2-deoxyadenosine → ADP + dAMP(2-) + H+ in the cytosol. Deoxyadenosine Kinase (EC 2.7.1.145, 2.7.1.74, 2.7.1.76), encoded by SAG0354_RS118395 and (WP_000909526.1 or SAG0354_RS118395).
- dAMP(2-) + H2O → 2-deoxyadenosine + phosphate in the cytosol. 5-Nucleotidase (dAMP) (EC 3.1.3.5, 3.1.3.89), encoded by SAG0354_RS113095.
- ATP + GMP ⇌ ADP + GDP in the cytosol. Guanylate Kinase (GMP:ATP) (EC 2.7.4.8), encoded by (SAG0354_RS120745 or gmk) or (SAG0354_RS120745 or gmk).
- GMP + 2 H+ + NADPH → IMP + NADP+ + Ammonium in the cytosol. GMP Reductase (EC 1.7.1.7), encoded by 1154945.3.190.peg.
- H2O + IMP + NAD+ → H+ + NADH + Xanthosine 5-phosphate in the cytosol. IMP Dehydrogenase (EC 1.1.1.205), encoded by 1154945.3.985_19.peg.
- ATP + L-glutamine + H2O + Xanthosine 5-phosphate → AMP + L-glutamate + GMP + 2 H+ + Diphosphate in the cytosol. GMP Synthase (EC 6.3.5.2), encoded by 1154945.3.374_17.peg.
- GMP + H2O → Guanosine + phosphate in the cytosol. 5-Nucleotidase (GMP) (EC 3.1.3.5), encoded by SAG0354_RS113095.
- H2O + Xanthosine 5-phosphate → phosphate + xanthosine in the cytosol. 5-Nucleotidase (XMP) (EC 3.1.3.5), encoded by SAG0354_RS113095.

Subsystem: Nucleotide interconversion